One subsystem of AGORA2 Acinetobacter baumannii WC A 92, a genome-scale metabolic model of Acinetobacter baumannii WC A 92, version 2.01: 10 reactions and 16 genes.

- L-Aspartate 4-semialdehyde + Pyruvate <=> 4-hydroxy-tetrahydrodipicolinate + H2O + H+ in the cytosol. 4-hydroxy-tetrahydrodipicolinate synthase, encoded by 903931.3.1177.peg or 903931.3.275.peg or 903931.3.3231.peg.
- 4-hydroxy-tetrahydrodipicolinate + H+ + NADH <=> H2O + NAD+ + 2,3,4,5-Tetrahydrodipicolinate in the cytosol. 4-hydroxy-tetrahydrodipicolinate reductase, encoded by 903931.3.298.peg.
- H2O + Succinyl-CoA + 2,3,4,5-Tetrahydrodipicolinate => CoA + N-Succinyl-2-L-amino-6-oxoheptanedioate in the cytosol. tetrahydrodipicolinate succinylase (EC 2.3.1.117), encoded by 903931.3.1779.peg.
- 2-Oxoglutarate + N-Succinyl-LL-2,6-diaminoheptanedioate <=> L-glutamate + N-Succinyl-2-L-amino-6-oxoheptanedioate in the cytosol. succinyldiaminopimelate transaminase (EC 2.6.1.17), encoded by 903931.3.1361_10.peg.
- 2-Oxoglutarate + N6-Acetyl-LL-2,6-diaminoheptanedioate <=> N Acetyl L 2 amino 6 oxopimelate + L-glutamate in the cytosol. Acetyl-L,L-diaminopimelate aminotransferase (EC 2.6.1.-), encoded by 903931.3.1761.peg or 903931.3.1762.peg or 903931.3.68.peg.
- H2O + N6-Acetyl-LL-2,6-diaminoheptanedioate <=> LL-2,6-Diaminoheptanedioate + Acetate in the cytosol. N-acetyl-L,L-diaminopimelate deacetylase (EC 3.5.1.47), encoded by 903931.3.3584_17.peg.
- LL-2,6-Diaminoheptanedioate <=> meso-2,6-Diaminoheptanedioate in the cytosol. diaminopimelate epimerase (EC 5.1.1.7), encoded by ACINWCA92_RS22355.
- meso-2,6-Diaminoheptanedioate + H+ => CO2 + L-lysine in the cytosol. diaminopimelate decarboxylase (EC 4.1.1.20), encoded by 903931.3.1438_22.peg or 903931.3.2810_21.peg or 903931.3.620_22.peg.
- L-lysine <=> (3S)-3,6-Diaminohexanoate in the cytosol. Lysine 2,3-aminomutase (EC 5.4.3.2), encoded by ACINWCA92_RS22610.
- H2O + N-Succinyl-LL-2,6-diaminoheptanedioate => LL-2,6-Diaminoheptanedioate + Succinate in the cytosol. succinyl-diaminopimelate desuccinylase (EC 3.5.1.18), encoded by 903931.3.3156.peg.

Genes: 903931.3.298.peg, 903931.3.1177.peg, 903931.3.275.peg, 903931.3.3231.peg, 903931.3.1761.peg, 903931.3.1762.peg, 903931.3.68.peg, 903931.3.3584_17.peg, 903931.3.1438_22.peg, 903931.3.2810_21.peg, 903931.3.620_22.peg, ACINWCA92_RS22355, ACINWCA92_RS22610, 903931.3.3156.peg, 903931.3.1361_10.peg, 903931.3.1779.peg

Subsystem: Lysine metabolism